Pathway: Biosynthesis of secondary metabolites - Schistocerca gregaria (desert locust) (part 2 of 2)
KEGG pathway sgre01110
Organism: Schistocerca gregaria (desert locust) (Eukaryotes > Animals > Insects > other Insecta)
The steps and any description are KEGG's general ones. This genome's genes are matched to them by orthology.

[Further reactions]
  Phosphatidate <=> CDP-diacylglycerol. CTP + Phosphatidate <=> Diphosphate + CDP-diacylglycerol (R01799, EC 2.7.7.41). Catalysed by phosphatidate cytidylyltransferase: Cds (126283992).
  Phosphatidylcholine <=> Phosphatidate. Phosphatidylcholine + H2O <=> Phosphatidate + Choline (R01310, EC 3.1.4.4). Catalysed by phospholipase D1/2: Pld; phospholipase D3/4: 126278099, 126315322.
  Phosphatidate <=> 1-Acyl-sn-glycerol 3-phosphate. Phosphatidate + CoA <=> 1-Acyl-sn-glycerol 3-phosphate + Acyl-CoA (R02241, EC 2.3.1.51). Catalysed by lysophosphatidate acyltransferase: 126298774; lysophosphatidic acid acyltransferase / lysophosphatidylinositol acyltransferase: 126285405.
  1,2-Diacyl-sn-glycerol <=> Phosphatidate. ATP + 1,2-Diacyl-sn-glycerol <=> ADP + Phosphatidate (R02240, EC 2.7.1.107). Catalysed by diacylglycerol kinase (ATP): 126267225, rdgA (126282166), 126298407, 126334721.
  Links Triacylglycerol and 1,2-Diacyl-sn-glycerol. Triacylglycerol + CoA <=> 1,2-Diacyl-sn-glycerol + Acyl-CoA (R02251, EC 2.3.1.20). Catalysed by diacylglycerol O-acyltransferase 1: mdy (126272294).
  Phosphatidylcholine <=> (9Z,12Z,15Z)-Octadecatrienoic acid. Phosphatidylcholine + H2O <=> 1-Acyl-sn-glycero-3-phosphocholine + (9Z,12Z,15Z)-Octadecatrienoic acid (R07859, EC 3.1.1.4). Catalysed by secretory phospholipase A2: 126285116, 126293459.
  Phosphatidylethanolamine <=> 1,2-Diacyl-sn-glycerol. Phosphatidylethanolamine + H2O <=> 1,2-Diacyl-sn-glycerol + Ethanolamine phosphate (R02052, EC 3.1.4.62). Catalysed by sphingomyelin synthase / ceramide phosphoethanolamine synthase / phosphatidylethanolamine phospholipase C: 126335085; ceramide phosphoethanolamine synthase / phosphatidylethanolamine phospholipase C: 126284059.
  Phosphatidylethanolamine <=> 1,2-Diacyl-sn-glycerol. CDP-ethanolamine + 1,2-Diacyl-sn-glycerol <=> CMP + Phosphatidylethanolamine (R02057, EC 2.7.8.1). Catalysed by ethanolaminephosphotransferase: 126277882; choline/ethanolamine phosphotransferase: bbc (126354709).
  Phosphatidylserine <=> Phosphatidylethanolamine. Phosphatidylethanolamine + L-Serine <=> Phosphatidylserine + Ethanolamine (R07376, EC 2.7.8.29). Catalysed by phosphatidylserine synthase 2: 126266803.
  ADP <=> ATP. ATP + NDP <=> ADP + Nucleoside triphosphate (R00331, EC 2.7.4.6). Catalysed by nucleoside-diphosphate kinase: nmdyn-D7 (126272936), 126313318, nmdyn-D6 (126323789), awd (126365783).
  L-Ornithine <=> L-Glutamate 5-semialdehyde. L-Ornithine + 2-Oxoglutarate <=> L-Glutamate 5-semialdehyde + L-Glutamate (R00667, EC 2.6.1.13). Catalysed by ornithine--oxo-acid transaminase: 126328060, Oat (126352958).
  L-Glutamate 5-semialdehyde <=> L-Glutamyl 5-phosphate. L-Glutamate 5-semialdehyde + Orthophosphate + NADP+ <=> L-Glutamyl 5-phosphate + NADPH + H+ (R03313, EC 1.2.1.41). Catalysed by delta-1-pyrroline-5-carboxylate synthetase: P5CS.
  L-Ornithine <=> Putrescine. L-Ornithine <=> Putrescine + CO2 (R00670, EC 4.1.1.17). Catalysed by ornithine decarboxylase: 126278485, 126278695, 126278696, 126278697, 126278698, 126278699.
  S-Adenosylmethioninamine + Putrescine <=> Spermidine. S-Adenosylmethioninamine + Putrescine <=> 5'-Methylthioadenosine + Spermidine (R01920, EC 2.5.1.16). Catalysed by spermidine synthase: SpdS (126299319), 126326558.
  sn-Glycerol 3-phosphate <=> Glycerone phosphate. sn-Glycerol 3-phosphate + NAD+ <=> Glycerone phosphate + NADH + H+ (R00842, EC 1.1.1.8). Catalysed by glycerol-3-phosphate dehydrogenase (NAD+): Gpdh1 (126293702).
  sn-Glycerol 3-phosphate <=> Glycerone phosphate. sn-Glycerol 3-phosphate + FAD <=> Glycerone phosphate + FADH2 (R00848, EC 1.1.5.3). Catalysed by glycerol-3-phosphate dehydrogenase: Gpo1 (126266753), 126323764.
  sn-Glycerol 3-phosphate <=> 1-Acyl-sn-glycerol 3-phosphate. sn-Glycerol 3-phosphate + Acyl-CoA <=> 1-Acyl-sn-glycerol 3-phosphate + CoA (R00851, EC 2.3.1.15). Catalysed by glycerol-3-phosphate O-acyltransferase 3/4: Gpat4 (126278979).
  D-Ribulose 5-phosphate <=> D-Xylulose 5-phosphate (R01529, EC 5.1.3.1). Catalysed by ribulose-phosphate 3-epimerase: Rpe (126291572).
  3,4-Dihydroxy-5-polyprenylbenzoate <=> 3-Methoxy-4-hydroxy-5-polyprenylbenzoate. 3,4-Dihydroxy-5-polyprenylbenzoate + S-Adenosyl-L-methionine <=> 3-Methoxy-4-hydroxy-5-polyprenylbenzoate + S-Adenosyl-L-homocysteine (R08771, EC 2.1.1.114). Catalysed by polyprenyldihydroxybenzoate methyltransferase / 3-demethylubiquinol 3-O-methyltransferase: 126323248, 126336759.
  3-Methoxy-4-hydroxy-5-polyprenylbenzoate <=> 2-Polyprenyl-6-methoxyphenol. 3-Methoxy-4-hydroxy-5-polyprenylbenzoate <=> 2-Polyprenyl-6-methoxyphenol + CO2 (R08772, EC 4.1.1.130). Catalysed by 4-hydroxy-3-methoxy-5-polyprenylbenzoate decarboxylase: Coq4 (126268633).
  2-Polyprenyl-6-methoxy-1,4-benzoquinone <=> 2-Polyprenyl-3-methyl-6-methoxy-1,4-benzoquinone. 2-Polyprenyl-6-methoxy-1,4-benzoquinone + S-Adenosyl-L-methionine <=> 2-Polyprenyl-3-methyl-6-methoxy-1,4-benzoquinone + S-Adenosyl-L-homocysteine (R08774). Catalysed by 2-methoxy-6-polyprenyl-1,4-benzoquinol methylase: Coq5.
  2-Polyprenyl-3-methyl-6-methoxy-1,4-benzoquinone <=> 2-Polyprenyl-3-methyl-5-hydroxy-6-methoxy-1,4-benzoquinone. 2-Polyprenyl-3-methyl-6-methoxy-1,4-benzoquinone + Reduced acceptor + Oxygen <=> 2-Polyprenyl-3-methyl-5-hydroxy-6-methoxy-1,4-benzoquinone + Acceptor + H2O (R08775, EC 1.14.13.-). Catalysed by 3-demethoxyubiquinol 3-hydroxylase: Coq7.
  2-Polyprenyl-3-methyl-5-hydroxy-6-methoxy-1,4-benzoquinone <=> Ubiquinone. 2-Polyprenyl-3-methyl-5-hydroxy-6-methoxy-1,4-benzoquinone + S-Adenosyl-L-methionine <=> Ubiquinone + S-Adenosyl-L-homocysteine (R08781, EC 2.1.1.64). Catalysed by polyprenyldihydroxybenzoate methyltransferase / 3-demethylubiquinol 3-O-methyltransferase: 126323248, 126336759.
  2-Polyprenyl-3-methyl-6-methoxy-1,4-benzoquinone <=> 2-Polyprenyl-3-methyl-5-hydroxy-6-methoxy-1,4-benzoquinone. 2-Polyprenyl-3-methyl-6-methoxy-1,4-benzoquinone + NADH + Oxygen <=> 2-Polyprenyl-3-methyl-5-hydroxy-6-methoxy-1,4-benzoquinone + NAD+ + H2O (R13408, EC 1.14.13.253). Catalysed by 3-demethoxyubiquinone 3-hydroxylase (NADH): Coq7.
  D-Fructose 6-phosphate <=> D-Fructose 1,6-bisphosphate. ATP + D-Fructose 6-phosphate <=> ADP + D-Fructose 1,6-bisphosphate (R00756, EC 2.7.1.11). Catalysed by 6-phosphofructokinase 1: 126267969, Pfk (126345893).
  D-Fructose 1,6-bisphosphate <=> Glycerone phosphate + D-Glyceraldehyde 3-phosphate (R01068, EC 4.1.2.13). Catalysed by fructose-bisphosphate aldolase, class I: 126284898, 126285003, 126315341.
  D-Glyceraldehyde 3-phosphate <=> Glycerone phosphate (R01015, EC 5.3.1.1). Catalysed by triosephosphate isomerase (TIM): 126295224, 126295304, 126313334.
  D-Glyceraldehyde 3-phosphate <=> 3-Phospho-D-glyceroyl phosphate. D-Glyceraldehyde 3-phosphate + Orthophosphate + NAD+ <=> 3-Phospho-D-glyceroyl phosphate + NADH + H+ (R01061, EC 1.2.1.12). Catalysed by glyceraldehyde 3-phosphate dehydrogenase (phosphorylating): 126320037, 126320051, 126322386.
  D-Glyceraldehyde 3-phosphate + D-Fructose 6-phosphate <=> D-Erythrose 4-phosphate + D-Xylulose 5-phosphate. D-Fructose 6-phosphate + D-Glyceraldehyde 3-phosphate <=> D-Erythrose 4-phosphate + D-Xylulose 5-phosphate (R01067, EC 2.2.1.1). Catalysed by transketolase: 126299542, 126318198.
  D-Glyceraldehyde 3-phosphate + Sedoheptulose 7-phosphate <=> D-Xylulose 5-phosphate + D-Ribose 5-phosphate. Sedoheptulose 7-phosphate + D-Glyceraldehyde 3-phosphate <=> D-Ribose 5-phosphate + D-Xylulose 5-phosphate (R01641, EC 2.2.1.1). Catalysed by transketolase: 126299542, 126318198.
  D-Ribose 5-phosphate <=> 5-Phospho-alpha-D-ribose 1-diphosphate. ATP + D-Ribose 5-phosphate <=> AMP + 5-Phospho-alpha-D-ribose 1-diphosphate (R01049, EC 2.7.6.1). Catalysed by ribose-phosphate pyrophosphokinase: Prps (126267050), 126319877, 126329588, 126329589.
  D-Ribose 5-phosphate <=> D-Ribulose 5-phosphate (R01056, EC 5.3.1.6). Catalysed by ribose 5-phosphate isomerase A: Rpi (126267286), 126320582.
  D-Glyceraldehyde 3-phosphate + Sedoheptulose 7-phosphate <=> D-Erythrose 4-phosphate + D-Fructose 6-phosphate. Sedoheptulose 7-phosphate + D-Glyceraldehyde 3-phosphate <=> D-Erythrose 4-phosphate + D-Fructose 6-phosphate (R08575, EC 2.2.1.2). Catalysed by transaldolase: Taldo (126281532), 126317116.
  D-Fructose 6-phosphate <=> D-Fructose 1,6-bisphosphate. D-Fructose 1,6-bisphosphate + H2O <=> D-Fructose 6-phosphate + Orthophosphate (R00762, EC 3.1.3.11). Catalysed by fructose-1,6-bisphosphatase I: fbp (126281958).
  2-Oxoadipate <=> Glutaryl-CoA. 2-Oxoadipate + CoA + NAD+ <=> Glutaryl-CoA + CO2 + NADH + H+ (R01933, EC 1.2.1.-). Catalysed by dihydrolipoyl dehydrogenase: 126279031, 126297520, 126316432; 2-oxoglutarate dehydrogenase E2 component (dihydrolipoamide succinyltransferase): 126349195; 2-oxoadipate dehydrogenase E1 component: 126268186.
  Glutaryl-CoA <=> Crotonoyl-CoA. Glutaryl-CoA + Electron-transferring flavoprotein <=> Crotonoyl-CoA + Reduced electron-transferring flavoprotein + CO2 (R02488, EC 1.3.8.6). Catalysed by glutaryl-CoA dehydrogenase: 126297759, 126298269.
  L-2-Aminoadipate 6-semialdehyde <=> N6-(L-1,3-Dicarboxypropyl)-L-lysine. N6-(L-1,3-Dicarboxypropyl)-L-lysine + NAD+ + H2O <=> L-Glutamate + L-2-Aminoadipate 6-semialdehyde + NADH + H+ (R02313, EC 1.5.1.9). Catalysed by alpha-aminoadipic semialdehyde synthase: LKRSDH (126298160).
  N6-(L-1,3-Dicarboxypropyl)-L-lysine <=> L-Lysine. N6-(L-1,3-Dicarboxypropyl)-L-lysine + NADP+ + H2O <=> L-Lysine + 2-Oxoglutarate + NADPH + H+ (R00716, EC 1.5.1.8). Catalysed by alpha-aminoadipic semialdehyde synthase: LKRSDH.
  L-2-Aminoadipate <=> L-2-Aminoadipate 6-semialdehyde. L-2-Aminoadipate 6-semialdehyde + NAD+ + H2O <=> L-2-Aminoadipate + NADH + H+ (R03102, EC 1.2.1.31). Catalysed by aldehyde dehydrogenase family 7 member A1: 126266840, 126350022.
  L-2-Aminoadipate <=> L-2-Aminoadipate 6-semialdehyde. L-2-Aminoadipate 6-semialdehyde + NADP+ + H2O <=> L-2-Aminoadipate + NADPH + H+ (R03103, EC 1.2.1.31). Catalysed by aldehyde dehydrogenase family 7 member A1: 126266840, 126350022.
  Cephalosporin C <=> (7R)-7-(5-Carboxy-5-oxopentanoyl)aminocephalosporinate. Cephalosporin C + H2O + Oxygen <=> (7R)-7-(5-Carboxy-5-oxopentanoyl)aminocephalosporinate + Ammonia + Hydrogen peroxide (R07400, EC 1.4.3.3). Catalysed by D-amino-acid oxidase: Daao2 (126281672).
  S-Adenosyl-L-methionine <=> S-Adenosylmethioninamine. S-Adenosyl-L-methionine + H+ <=> S-Adenosylmethioninamine + CO2 (R00178, EC 4.1.1.50). Catalysed by S-adenosylmethionine decarboxylase: 126304687, SamDC (126335036).
  L-Arginine <=> Urea + L-Ornithine. L-Arginine + H2O <=> L-Ornithine + Urea (R00551, EC 3.5.3.1). Catalysed by arginase: arg (126282460).
  L-Arginine <=> L-Citrulline. 2 L-Arginine + 4 Oxygen + 3 NADPH + 3 H+ <=> 2 Nitric oxide + 2 L-Citrulline + 3 NADP+ + 4 H2O (R00557, EC 1.14.13.39). Catalysed by nitric-oxide synthase, brain: 126266892, Nos (126339265).
  Isocitrate <=> 2-Oxoglutarate. Isocitrate + NAD+ <=> 2-Oxoglutarate + CO2 + NADH + H+ (R00709, EC 1.1.1.41). Catalysed by isocitrate dehydrogenase (NAD+): Idh3a (126281432), Idh3g (126299468), 126304686, Idh3b (126355982).
  Isocitrate <=> Oxalosuccinate. Isocitrate + NADP+ <=> Oxalosuccinate + NADPH + H+ (R01899, EC 1.1.1.42). Catalysed by isocitrate dehydrogenase: 126320762, 126335242, Idh (126335505).
  Oxalosuccinate <=> 2-Oxoglutarate. Oxalosuccinate <=> 2-Oxoglutarate + CO2 (R00268, EC 1.1.1.42). Catalysed by isocitrate dehydrogenase: 126320762, 126335242, Idh.
  (S)-Malate <=> Fumarate. (S)-Malate <=> Fumarate + H2O (R01082, EC 4.2.1.2). Catalysed by fumarate hydratase, class II: 126292253, 126316696, 126316916.
  D-Glucose 1-phosphate <=> alpha-D-Glucose 6-phosphate (R00959, EC 5.4.2.2). Catalysed by phosphoglucomutase: Pgm1 (126297866), 126316437, 126355409; phosphoglucomutase / phosphopentomutase: Pgm2a (126278986).
  alpha-D-Glucose 6-phosphate <=> beta-D-Glucose 6-phosphate (R02739, EC 5.1.3.15, 5.3.1.9). Catalysed by glucose-6-phosphate 1-epimerase: 126272256; glucose-6-phosphate isomerase: 126278243, 126332398.
  beta-D-Glucose 6-phosphate <=> D-Glucono-1,5-lactone 6-phosphate. beta-D-Glucose 6-phosphate + NADP+ <=> D-Glucono-1,5-lactone 6-phosphate + NADPH + H+ (R02736, EC 1.1.1.363, 1.1.1.49). Catalysed by glucose-6-phosphate 1-dehydrogenase: Zw (126297494), 126316738.
  D-Glucono-1,5-lactone 6-phosphate <=> 6-Phospho-D-gluconate. D-Glucono-1,5-lactone 6-phosphate + H2O <=> 6-Phospho-D-gluconate (R02035, EC 3.1.1.31). Catalysed by 6-phosphogluconolactonase: 126340607.
  6-Phospho-D-gluconate <=> D-Ribulose 5-phosphate. 6-Phospho-D-gluconate + NADP+ <=> D-Ribulose 5-phosphate + CO2 + NADPH + H+ (R01528, EC 1.1.1.44). Catalysed by 6-phosphogluconate dehydrogenase: Pgd (126295000), 126316920.
  6-Phospho-D-gluconate <=> D-Ribulose 5-phosphate. 6-Phospho-D-gluconate + NAD+ <=> D-Ribulose 5-phosphate + CO2 + NADH + H+ (R10221, EC 1.1.1.343). Catalysed by 6-phosphogluconate dehydrogenase: Pgd, 126316920.
  beta-D-Glucose 6-phosphate <=> D-Glucono-1,5-lactone 6-phosphate. beta-D-Glucose 6-phosphate + NAD+ <=> D-Glucono-1,5-lactone 6-phosphate + NADH + H+ (R10907, EC 1.1.1.363). Catalysed by glucose-6-phosphate 1-dehydrogenase: Zw, 126316738.
  alpha-D-Glucose 6-phosphate <=> beta-D-Fructose 6-phosphate (R02740, EC 5.3.1.9). Catalysed by glucose-6-phosphate isomerase: 126278243, 126332398.
  alpha-D-Glucose 6-phosphate <=> D-Fructose 6-phosphate (R13199, EC 5.3.1.9). Catalysed by glucose-6-phosphate isomerase: 126278243, 126332398.
  D-Glucose 1-phosphate <=> D-Glucose 6-phosphate (R08639, EC 5.4.2.2). Catalysed by phosphoglucomutase: Pgm1, 126316437, 126355409.
  D-Glucose 6-phosphate <=> D-Glucose. ATP + D-Glucose <=> ADP + D-Glucose 6-phosphate (R00299, EC 2.7.1.1). Catalysed by hexokinase: 126267035, 126346878, Hex-A (126365957).
  D-Glucose <=> D-Glucono-1,5-lactone. D-Glucose + Quinone <=> D-Glucono-1,5-lactone + Hydroquinone (R00305, EC 1.1.5.9). Catalysed by glucose 1-dehydrogenase (FAD, quinone): 126267497, 126267498, 126268037, Gld (126284756), 126284811, 126284812, 126329483, 126361126.
  D-Glucono-1,5-lactone <=> D-Gluconic acid. D-Glucono-1,5-lactone + H2O <=> D-Gluconic acid (R01519, EC 3.1.1.17). Catalysed by gluconolactonase: 126298174, 126298210, 126298212, 126298213, 126298214.
  D-Glucose 6-phosphate <=> D-Fructose 6-phosphate (R00771, EC 5.3.1.9). Catalysed by glucose-6-phosphate isomerase: 126278243, 126332398.
  D-Glucose 6-phosphate <=> 1D-myo-Inositol 3-phosphate (R07324, EC 5.5.1.4). Catalysed by myo-inositol-1-phosphate synthase: 126324058, Inos (126328958).
  1D-myo-Inositol 3-phosphate <=> myo-Inositol. 1D-myo-Inositol 3-phosphate + H2O <=> myo-Inositol + Orthophosphate (R01187, EC 3.1.3.25). Catalysed by myo-inositol-1(or 4)-monophosphatase: 126365771; inositol-phosphate phosphatase / L-galactose 1-phosphate phosphatase: 126324494.
  Starch <=> D-Glucose 1-phosphate. Starch + Orthophosphate <=> Amylose + D-Glucose 1-phosphate (R02111, EC 2.4.1.1). Catalysed by glycogen phosphorylase: 126278472, 126324029; glycogen debranching enzyme: 126297597.
  Starch <=> Maltose + Dextrin. Starch <=> Dextrin + Maltose (R02112, EC 3.2.1.1). Catalysed by alpha-amylase: 126332601, 126332617, 126332633, 126332649, 126332665, 126332681, 126332697, 126335876, 126355818.
  Maltodextrin <=> Maltose. Maltodextrin + H2O <=> Maltose (R11262, EC 3.2.1.1). Catalysed by alpha-amylase: 126332601, 126332617, 126332633, 126332649, 126332665, 126332681, 126332697, 126335876, 126355818.
  alpha,alpha-Trehalose <=> D-Glucose. alpha,alpha-Trehalose + H2O <=> 2 D-Glucose (R00010, EC 3.2.1.28). Catalysed by alpha,alpha-trehalase: 126272019, 126272185, 126272558, 126273150, 126298169, 126335028.
  Succinate <=> Succinyl-CoA. GTP + Succinate + CoA <=> GDP + Orthophosphate + Succinyl-CoA (R00432, EC 6.2.1.4). Catalysed by succinyl-CoA synthetase alpha subunit: 126316942, Scsalpha1 (126354194); succinyl-CoA synthetase beta subunit: ScsbetaG (126298417), 126316438, 126329919, ScsbetaA (126331235).
  Succinate <=> Succinyl-CoA. ITP + Succinate + CoA <=> IDP + Orthophosphate + Succinyl-CoA (R00727, EC 6.2.1.4). Catalysed by succinyl-CoA synthetase alpha subunit: 126316942, Scsalpha1; succinyl-CoA synthetase beta subunit: ScsbetaG, 126316438, 126329919, ScsbetaA.
  Succinate <=> Fumarate. Quinone + Succinate <=> Hydroquinone + Fumarate (R02164, EC 1.3.5.1). Catalysed by succinate dehydrogenase (ubiquinone) flavoprotein subunit: SdhA (126320514), 126325852; succinate dehydrogenase (ubiquinone) iron-sulfur subunit: SdhB (126277912), 126278771, 126328063; succinate dehydrogenase (ubiquinone) cytochrome b560 subunit: SdhC (126335052), 126335103.
  L-Threonine <=> Glycine. L-Threonine <=> Glycine + Acetaldehyde (R00751, EC 4.1.2.48). Catalysed by threonine aldolase: 126334613.
  L-Threonine <=> 2-Oxobutanoate. L-Threonine <=> 2-Oxobutanoate + Ammonia (R00996, EC 4.3.1.19). Catalysed by threonine dehydratase: 126298221; L-serine/L-threonine ammonia-lyase: 126266599.
  Fe-coproporphyrin III <=> Coproporphyrin III. Fe-coproporphyrin III + 2 H+ <=> Coproporphyrin III + Fe2+ (R11329, EC 4.99.1.9). Catalysed by protoporphyrin/coproporphyrin ferrochelatase: FeCH.
  Aminofructose 6-phosphate <=> Iminoerythrose 4-phosphate. Aminofructose 6-phosphate + D-Ribose 5-phosphate <=> Iminoerythrose 4-phosphate + Sedoheptulose 7-phosphate (R06590, EC 2.2.1.1). Catalysed by transketolase: 126299542, 126318198.
  AMP <=> ADP. ATP + AMP <=> 2 ADP (R00127, EC 2.7.4.3). Catalysed by adenylate kinase: Ak1 (126272537), 126315621, 126326207, Ak2 (126355410); adenylate kinase: Ak6 (126272163).
  AMP <=> IMP. AMP + H2O <=> IMP + Ammonia (R00181, EC 3.5.4.6). Catalysed by AMP deaminase: 126322390, 126360846.
  IMP <=> 1-(5'-Phosphoribosyl)-5-formamido-4-imidazolecarboxamide. IMP + H2O <=> 1-(5'-Phosphoribosyl)-5-formamido-4-imidazolecarboxamide (R01127, EC 3.5.4.10). Catalysed by phosphoribosylaminoimidazolecarboxamide formyltransferase / IMP cyclohydrolase: 126293737, 126320413.
  IMP <=> Xanthosine 5'-phosphate. IMP + NAD+ + H2O <=> Xanthosine 5'-phosphate + NADH + H+ (R01130, EC 1.1.1.205). Catalysed by IMP dehydrogenase: ras (126297522).
  Xanthosine 5'-phosphate <=> Xanthine. Xanthosine 5'-phosphate + Diphosphate <=> Xanthine + 5-Phospho-alpha-D-ribose 1-diphosphate (R02142, EC 2.4.2.8). Catalysed by hypoxanthine phosphoribosyltransferase: 126304726.
  Xanthosine 5'-phosphate <=> Xanthosine. Xanthosine 5'-phosphate + H2O <=> Xanthosine + Orthophosphate (R02719, EC 3.1.3.5). Catalysed by 5'-nucleotidase: Nt5b (126275603), 126278552, 126317483; 5'-nucleotidase: 126335184.
  Xanthosine <=> Xanthine. Xanthosine + Orthophosphate <=> Xanthine + alpha-D-Ribose 1-phosphate (R02297, EC 2.4.2.1). Catalysed by purine-nucleoside phosphorylase: 126354813, 126356050.
  AMP <=> ADP. Nucleoside triphosphate + AMP <=> NDP + ADP (R00333, EC 2.7.4.10). Catalysed by nucleoside-triphosphate--adenylate kinase: Ak3 (126298865).
  L-Asparagine <=> L-Aspartate. L-Asparagine + H2O <=> L-Aspartate + Ammonia (R00485, EC 3.5.1.1). Catalysed by L-asparaginase / beta-aspartyl-peptidase: 126355817.
  Sulfate <=> Adenylyl sulfate. ATP + Sulfate <=> Diphosphate + Adenylyl sulfate (R00529, EC 2.7.7.4). Catalysed by 3'-phosphoadenosine 5'-phosphosulfate synthase: Papss (126284242).
  L-Asparagine <=> L-Aspartate. ATP + L-Aspartate + L-Glutamine + H2O <=> AMP + Diphosphate + L-Asparagine + L-Glutamate (R00578, EC 6.3.5.4). Catalysed by asparagine synthase (glutamine-hydrolysing): 126272717, AsnS (126318340).
  N-Acetylornithine <=> L-Ornithine. N-Acetylornithine + H2O <=> Acetate + L-Ornithine (R00669, EC 3.5.1.14). Catalysed by aminoacylase: 126278226, 126278227, 126298104.
  (S)-Lactate <=> Pyruvate. (S)-Lactate + NAD+ <=> Pyruvate + NADH + H+ (R00703, EC 1.1.1.27). Catalysed by L-lactate dehydrogenase: 126266619, 126267077.
  Ethanol <=> Acetaldehyde. Ethanol + NADP+ <=> Acetaldehyde + NADPH + H+ (R00746, EC 1.1.1.2). Catalysed by alcohol dehydrogenase (NADP+): 126278359, 126291486, 126291661, 126291778, 126291848, 126291893, 126292108, 126292305, 126293251, 126293292, 126293293, 126293333, 126334694, 126335271, 126335394.
  Ethanol <=> Acetaldehyde. Ethanol + NAD+ <=> Acetaldehyde + NADH + H+ (R00754, EC 1.1.1.1). Catalysed by S-(hydroxymethyl)glutathione dehydrogenase / alcohol dehydrogenase: Fdh (126281954), 126319950.
  5-Phosphoribosylamine <=> 5-Phospho-alpha-D-ribose 1-diphosphate. 5-Phosphoribosylamine + Diphosphate + L-Glutamate <=> L-Glutamine + 5-Phospho-alpha-D-ribose 1-diphosphate + H2O (R01072, EC 2.4.2.14). Catalysed by amidophosphoribosyltransferase: 126299364, 126320414.
  L-Leucine <=> 4-Methyl-2-oxopentanoate. L-Leucine + 2-Oxoglutarate <=> 4-Methyl-2-oxopentanoate + L-Glutamate (R01090, EC 2.6.1.42). Catalysed by branched-chain amino acid aminotransferase: Bcat.
  Butanoyl-CoA <=> Crotonoyl-CoA. Butanoyl-CoA + FAD <=> FADH2 + Crotonoyl-CoA (R01175, EC 1.3.3.6, 1.3.8.1, 1.3.8.7). Catalysed by acyl-CoA oxidase: 126267337, 126268198, 126272745, ACOX1, 126318617, 126345263, 126365841; butyryl-CoA dehydrogenase: Arc42 (126284461); acyl-CoA dehydrogenase: Mcad (126267573), 126298892; short-chain 2-methylacyl-CoA dehydrogenase: 126275659, 126320432.
  alpha-D-Glucose <=> beta-D-Glucose (R01602, EC 5.1.3.3). Catalysed by aldose 1-epimerase: 126284938.
  beta-D-Glucose <=> beta-D-Glucose 6-phosphate. ATP + beta-D-Glucose <=> ADP + beta-D-Glucose 6-phosphate (R01600, EC 2.7.1.1). Catalysed by hexokinase: 126267035, 126346878, Hex-A.
  beta-D-Glucose <=> beta-D-Glucose 6-phosphate. beta-D-Glucose + ADP <=> beta-D-Glucose 6-phosphate + AMP (R09086, EC 2.7.1.147). Catalysed by ADP-dependent glucokinase: 126291715.
  alpha-D-Glucose <=> alpha-D-Glucose 6-phosphate. ATP + alpha-D-Glucose <=> ADP + alpha-D-Glucose 6-phosphate (R01786, EC 2.7.1.1). Catalysed by hexokinase: 126267035, 126346878, Hex-A.
  (S)-3-Hydroxybutanoyl-CoA <=> Acetoacetyl-CoA. (S)-3-Hydroxybutanoyl-CoA + NAD+ <=> Acetoacetyl-CoA + NADH + H+ (R01975, EC 1.1.1.35). Catalysed by 3-hydroxyacyl-CoA dehydrogenase: 126322690.
  2-Hexaprenyl-3-methyl-5-hydroxy-6-methoxy-1,4-benzoquinone <=> Ubiquinone-6. 2-Hexaprenyl-3-methyl-5-hydroxy-6-methoxy-1,4-benzoquinone + S-Adenosyl-L-methionine <=> Ubiquinone-6 + S-Adenosyl-L-homocysteine (R02175, EC 2.1.1.64). Catalysed by polyprenyldihydroxybenzoate methyltransferase / 3-demethylubiquinol 3-O-methyltransferase: 126323248, 126336759.
  Bilirubin <=> Bilirubin beta-diglucuronide. 2 UDP-glucuronate + Bilirubin <=> 2 UDP + Bilirubin beta-diglucuronide (R02389, EC 2.4.1.17). Catalysed by glucuronosyltransferase: 126281744, 126284862, 126354280.
  Bilirubin beta-diglucuronide <=> D-Urobilinogen. Bilirubin beta-diglucuronide + 2 H2O + 3 Reduced acceptor <=> D-Urobilinogen + 2 D-Glucuronate + 3 Acceptor (R04979, EC 3.2.1.31). Catalysed by beta-glucuronidase: 126271602, 126272386, 126272404, 126272412, 126272419.
  Bilirubin <=> Biliverdin. Bilirubin + NAD+ <=> Biliverdin + NADH + H+ (R02391, EC 1.3.1.24). Catalysed by biliverdin reductase / flavin reductase: 126359882.
  Bilirubin <=> Biliverdin. Bilirubin + NADP+ <=> Biliverdin + NADPH + H+ (R02393, EC 1.3.1.24). Catalysed by biliverdin reductase / flavin reductase: 126359882.
  Long-chain acyl-CoA <=> Long-chain alcohol. Long-chain acyl-CoA + 2 NADPH + 2 H+ <=> Long-chain alcohol + 2 NADP+ + CoA (R10104, EC 1.2.1.84). Catalysed by alcohol-forming fatty acyl-CoA reductase: 126266652, 126283941, 126284024, 126284525, 126284653, 126285457, 126285464, 126355070.
  (S)-3-Hydroxybutanoyl-CoA <=> Crotonoyl-CoA. (S)-3-Hydroxybutanoyl-CoA <=> Crotonoyl-CoA + H2O (R03026, EC 4.2.1.17). Catalysed by enoyl-CoA hydratase: 126322552, 126334549, 126334550, 126336251; enoyl-CoA hydratase / long-chain 3-hydroxyacyl-CoA dehydrogenase: Mtpalpha (126272299).
  (S)-2-Methylbutanoyl-CoA <=> 2-Methylbut-2-enoyl-CoA. (S)-2-Methylbutanoyl-CoA + Acceptor <=> 2-Methylbut-2-enoyl-CoA + Reduced acceptor (R03172, EC 1.3.8.1, 1.3.8.5, 1.3.8.7). Catalysed by butyryl-CoA dehydrogenase: Arc42; acyl-CoA dehydrogenase: Mcad, 126298892; short-chain 2-methylacyl-CoA dehydrogenase: 126275659, 126320432.
  Links (S)-2-Methylbutanoyl-CoA and CoA. (S)-2-Methylbutanoyl-CoA + Enzyme N6-(dihydrolipoyl)lysine <=> CoA + [Dihydrolipoyllysine-residue (2-methylpropanoyl)transferase] S-(2-methylbutanoyl)dihydrolipoyllysine (R03174, EC 2.3.1.168). Catalysed by 2-oxoisovalerate dehydrogenase E2 component (dihydrolipoyl transacylase): Dbct (126298754).
  (2E,6E)-Farnesol <=> 2-trans,6-trans-Farnesal. (2E,6E)-Farnesol + NADP+ <=> 2-trans,6-trans-Farnesal + NADPH + H+ (R03264, EC 1.1.1.216). Catalysed by NADP+-dependent farnesol dehydrogenase: 126284950, 126335014, 126336365, 126336367, 126336469, 126336491, 126336674.
  5-Phosphoribosylamine <=> 5'-Phosphoribosylglycinamide. ATP + 5-Phosphoribosylamine + Glycine <=> ADP + Orthophosphate + 5'-Phosphoribosylglycinamide (R04144, EC 6.3.4.13). Catalysed by phosphoribosylamine--glycine ligase / phosphoribosylglycinamide formyltransferase / phosphoribosylformylglycinamidine cyclo-ligase: 126266788, Gart (126354610).
  5'-Phosphoribosylglycinamide <=> 5'-Phosphoribosyl-N-formylglycinamide. 10-Formyltetrahydrofolate + 5'-Phosphoribosylglycinamide <=> Tetrahydrofolate + 5'-Phosphoribosyl-N-formylglycinamide (R04325, EC 2.1.2.2). Catalysed by phosphoribosylamine--glycine ligase / phosphoribosylglycinamide formyltransferase / phosphoribosylformylglycinamidine cyclo-ligase: 126266788, Gart.
  5'-Phosphoribosyl-N-formylglycinamide <=> 2-(Formamido)-N1-(5'-phosphoribosyl)acetamidine. ATP + 5'-Phosphoribosyl-N-formylglycinamide + L-Glutamine + H2O <=> ADP + Orthophosphate + 2-(Formamido)-N1-(5'-phosphoribosyl)acetamidine + L-Glutamate (R04463, EC 6.3.5.3). Catalysed by phosphoribosylformylglycinamidine synthase: Pfas (126281265).
  2-(Formamido)-N1-(5'-phosphoribosyl)acetamidine <=> Aminoimidazole ribotide. ATP + 2-(Formamido)-N1-(5'-phosphoribosyl)acetamidine <=> ADP + Orthophosphate + Aminoimidazole ribotide (R04208, EC 6.3.3.1). Catalysed by phosphoribosylamine--glycine ligase / phosphoribosylglycinamide formyltransferase / phosphoribosylformylglycinamidine cyclo-ligase: 126266788, Gart.
  1-(5-Phospho-D-ribosyl)-5-amino-4-imidazolecarboxylate <=> Aminoimidazole ribotide. 1-(5-Phospho-D-ribosyl)-5-amino-4-imidazolecarboxylate <=> Aminoimidazole ribotide + CO2 (R04209, EC 4.1.1.21). Catalysed by phosphoribosylaminoimidazole carboxylase / phosphoribosylaminoimidazole-succinocarboxamide synthase: Paics (126299365).
  1-(5-Phospho-D-ribosyl)-5-amino-4-imidazolecarboxylate <=> 1-(5'-Phosphoribosyl)-5-amino-4-(N-succinocarboxamide)-imidazole. ATP + 1-(5-Phospho-D-ribosyl)-5-amino-4-imidazolecarboxylate + L-Aspartate <=> ADP + Orthophosphate + 1-(5'-Phosphoribosyl)-5-amino-4-(N-succinocarboxamide)-imidazole (R04591, EC 6.3.2.6). Catalysed by phosphoribosylaminoimidazole carboxylase / phosphoribosylaminoimidazole-succinocarboxamide synthase: Paics; phosphoribosylaminoimidazole-succinocarboxamide synthase: 126320415.
  1-(5'-Phosphoribosyl)-5-amino-4-(N-succinocarboxamide)-imidazole <=> 1-(5'-Phosphoribosyl)-5-amino-4-imidazolecarboxamide. 1-(5'-Phosphoribosyl)-5-amino-4-(N-succinocarboxamide)-imidazole <=> Fumarate + 1-(5'-Phosphoribosyl)-5-amino-4-imidazolecarboxamide (R04559, EC 4.3.2.2). Catalysed by adenylosuccinate lyase: 126304680, Adsl (126324953).
  1-(5'-Phosphoribosyl)-5-amino-4-imidazolecarboxamide <=> 1-(5'-Phosphoribosyl)-5-formamido-4-imidazolecarboxamide. 10-Formyltetrahydrofolate + 1-(5'-Phosphoribosyl)-5-amino-4-imidazolecarboxamide <=> Tetrahydrofolate + 1-(5'-Phosphoribosyl)-5-formamido-4-imidazolecarboxamide (R04560, EC 2.1.2.3). Catalysed by phosphoribosylaminoimidazolecarboxamide formyltransferase / IMP cyclohydrolase: 126293737, 126320413.
  (2S,3S)-3-Hydroxy-2-methylbutanoyl-CoA <=> 2-Methylacetoacetyl-CoA. (2S,3S)-3-Hydroxy-2-methylbutanoyl-CoA + NAD+ <=> 2-Methylacetoacetyl-CoA + NADH + H+ (R04203, EC 1.1.1.178, 1.1.1.35). Catalysed by 3-hydroxyacyl-CoA dehydrogenase: 126322690; 3-hydroxyacyl-CoA dehydrogenase / 3-hydroxy-2-methylbutyryl-CoA dehydrogenase: 126339020, 126339036.
  (2S,3S)-3-Hydroxy-2-methylbutanoyl-CoA <=> 2-Methylbut-2-enoyl-CoA. (2S,3S)-3-Hydroxy-2-methylbutanoyl-CoA <=> 2-Methylbut-2-enoyl-CoA + H2O (R04204, EC 4.2.1.17). Catalysed by enoyl-CoA hydratase: 126322552, 126334549, 126334550, 126336251; enoyl-CoA hydratase / long-chain 3-hydroxyacyl-CoA dehydrogenase: Mtpalpha.
  1,7-Dimethylxanthine <=> 1,7-Dimethyluric acid. 1,7-Dimethylxanthine + Oxygen + H2O <=> 1,7-Dimethyluric acid + Hydrogen peroxide (R07977, EC 1.17.3.2). Catalysed by xanthine dehydrogenase/oxidase: ry (126278953), 126284055, 126284100, 126284101, 126284382, 126285446, 126334824.
  alpha-D-Glucose <=> alpha-D-Glucose 6-phosphate. alpha-D-Glucose + ADP <=> alpha-D-Glucose 6-phosphate + AMP (R09085, EC 2.7.1.147). Catalysed by ADP-dependent glucokinase: 126291715.
  Very-long-chain (3R)-3-hydroxyacyl-CoA <=> Very-long-chain 3-oxoacyl-CoA. Very-long-chain (3R)-3-hydroxyacyl-CoA + NADP+ <=> Very-long-chain 3-oxoacyl-CoA + NADPH + H+ (R10826, EC 1.1.1.330). Catalysed by 17beta-estradiol 17-dehydrogenase / very-long-chain 3-oxoacyl-CoA reductase: 126298416.
  Very-long-chain (3R)-3-hydroxyacyl-CoA <=> Very-long-chain trans-2,3-dehydroacyl-CoA. Very-long-chain (3R)-3-hydroxyacyl-CoA <=> Very-long-chain trans-2,3-dehydroacyl-CoA + H2O (R10827, EC 4.2.1.134). Catalysed by very-long-chain (3R)-3-hydroxyacyl-CoA dehydratase: Hacd2 (126281254), Hacd1 (126335171).
  Very-long-chain trans-2,3-dehydroacyl-CoA <=> Very-long-chain acyl-CoA. Very-long-chain acyl-CoA + NADP+ <=> Very-long-chain trans-2,3-dehydroacyl-CoA + NADPH + H+ (R10828, EC 1.3.1.93). Catalysed by very-long-chain enoyl-CoA reductase: Sc2 (126266863).
  UDP-glucose <=> D-Glucose 1-phosphate. UTP + D-Glucose 1-phosphate <=> Diphosphate + UDP-glucose (R00289, EC 2.7.7.9). Catalysed by UTP--glucose-1-phosphate uridylyltransferase: 126284045, 126291591, 126299185, 126324744, 126335507.
  UDP-glucose <=> Amylose. UDP-glucose + Amylose <=> UDP + Amylose (R00292, EC 2.4.1.11). Catalysed by glycogen synthase: GlyS (126284121), 126332791.
  D-Fructose <=> D-Fructose 6-phosphate. ATP + D-Fructose <=> ADP + D-Fructose 6-phosphate (R00760, EC 2.7.1.1). Catalysed by hexokinase: 126267035, 126346878, Hex-A.
  Sucrose <=> D-Fructose. Sucrose + H2O <=> D-Fructose + D-Glucose (R00801, EC 3.2.1.20). Catalysed by alpha-glucosidase: 126338025; lysosomal alpha-glucosidase: 126311211, 126355930.
  UDP-glucose <=> alpha,alpha'-Trehalose 6-phosphate. UDP-glucose + alpha-D-Glucose 6-phosphate <=> UDP + alpha,alpha'-Trehalose 6-phosphate (R02737, EC 2.4.1.15). Catalysed by trehalose 6-phosphate synthase/phosphatase: 126277920, Tps1 (126278676).
  alpha,alpha'-Trehalose 6-phosphate <=> alpha,alpha-Trehalose. alpha,alpha'-Trehalose 6-phosphate + H2O <=> alpha,alpha-Trehalose + Orthophosphate (R02778, EC 3.1.3.12). Catalysed by trehalose 6-phosphate synthase/phosphatase: 126277920, Tps1.
  (S)-3-Methyl-2-oxopentanoic acid + Enzyme N6-(lipoyl)lysine <=> [Dihydrolipoyllysine-residue (2-methylpropanoyl)transferase] S-(2-methylbutanoyl)dihydrolipoyllysine + CO2 (R04225, EC 1.2.4.4). Catalysed by 2-oxoisovalerate dehydrogenase E1 component subunit alpha: BckdhA (126305239); 2-oxoisovalerate dehydrogenase E1 component subunit beta: BckdhB (126354482).
  Enzyme N6-(dihydrolipoyl)lysine + NAD+ <=> Enzyme N6-(lipoyl)lysine + NADH + H+ (R07618, EC 1.8.1.4). Catalysed by dihydrolipoyl dehydrogenase: 126279031, 126297520, 126316432.

[Other genes on the map]
  126282157: dihydrolipoamide dehydrogenase-binding protein of pyruvate dehydrogenase complex [K13997]
  126356298: putative inositol monophosphatase 3 [K15759; EC 3.1.3.7]

[Modules complete in this genome]
  C10-C20 isoprenoid biosynthesis, non-plant eukaryotes (M00367)
  Heme biosynthesis, animals and fungi, glycine => heme (M00868)
